# Metabolic pathways - Lactiplantibacillus argentoratensis (part 4 of 4)
KEGG pathway larg01100
Organism: Lactiplantibacillus argentoratensis (Prokaryotes > Bacteria > Bacilli > Lactiplantibacillus)
Projected from a reference pathway through KEGG orthologs, so not all of it need apply to this organism.

[Further reactions]
* NAD+ <=> NADP+. ATP + NAD+ <=> ADP + NADP+ (R00104, EC 2.7.1.23). Catalysed by NAD+ kinase: LPA65_08870.
* NAD+ <=> Nicotinamide. NAD+ + Histone N6-acetyl-L-lysine + H2O <=> Nicotinamide + Histone-L-lysine + O-Acetyl-ADP-ribose + H+ (R10633, EC 2.3.1.286). Catalysed by NAD-dependent protein deacetylase/lipoamidase: LPA65_01965.
* NAD+ <=> Nicotinamide. NAD+ + Protein N6-acetyl-L-lysine + H2O <=> Nicotinamide + Protein lysine + O-Acetyl-ADP-ribose + H+ (R10634, EC 2.3.1.286). Catalysed by NAD-dependent protein deacetylase/lipoamidase: LPA65_01965.
* dGDP <=> dGTP. dGTP + Pyruvate <=> dGDP + Phosphoenolpyruvate (R01858, EC 2.7.1.40). Catalysed by pyruvate kinase: pyk.
* dGDP <=> dGMP. ATP + dGMP <=> ADP + dGDP (R02090, EC 2.7.4.8). Catalysed by guanylate kinase: LPA65_03485, LPA65_06410.
* dCDP <=> dCMP. ATP + dCMP <=> ADP + dCDP (R01665, EC 2.7.4.25). Catalysed by CMP/dCMP kinase: LPA65_07530.
* L-Alanine <=> D-Alanine (R00401, EC 5.1.1.1). Catalysed by alanine racemase: LPA65_02190.
* Indole <=> L-Tryptophan. L-Serine + Indole <=> L-Tryptophan + H2O (R00674, EC 4.2.1.20). Catalysed by tryptophan synthase alpha chain: LPA65_06610; tryptophan synthase beta chain: trpB.
* Pyridoxamine phosphate <=> Pyridoxamine. ATP + Pyridoxamine <=> ADP + Pyridoxamine phosphate (R02493, EC 2.7.1.35). Catalysed by pyridoxine kinase: LPA65_03470.
* D-Gluconic acid <=> 6-Phospho-D-gluconate. ATP + D-Gluconic acid <=> ADP + 6-Phospho-D-gluconate (R01737, EC 2.7.1.12). Catalysed by gluconokinase: LPA65_04940.
* O-Phospho-L-serine <=> L-Cysteine. O-Phospho-L-serine + Hydrogen sulfide <=> L-Cysteine + Orthophosphate (R07274, EC 2.5.1.47). Catalysed by cysteine synthase: LPA65_01095.
* Thymidine <=> dTMP. ATP + Thymidine <=> ADP + dTMP (R01567, EC 2.7.1.21). Catalysed by thymidine kinase: LPA65_09695.
* Biotin <=> Biotinyl-5'-AMP. ATP + Biotin <=> Diphosphate + Biotinyl-5'-AMP (R01074, EC 6.3.4.15). Catalysed by BirA family transcriptional regulator, biotin operon repressor / biotin---[acetyl-CoA-carboxylase] ligase: LPA65_01495, LPA65_03430.
* Biotinyl-5'-AMP <=> Holo-[carboxylase]. Biotinyl-5'-AMP + Apo-[carboxylase] <=> AMP + Holo-[carboxylase] (R05145, EC 6.3.4.15). Catalysed by BirA family transcriptional regulator, biotin operon repressor / biotin---[acetyl-CoA-carboxylase] ligase: LPA65_01495, LPA65_03430.
* HCO3- <=> CO2. HCO3- + H+ <=> CO2 + H2O (R10092, EC 4.2.1.1). Catalysed by carbonic anhydrase: LPA65_11820.
* Starch <=> Dextrin. Starch <=> Dextrin + Maltose (R02112, EC 3.2.1.1, 3.2.1.133). Catalysed by alpha-amylase: LPA65_00800; cyclomaltodextrinase / maltogenic alpha-amylase / neopullulanase: LPA65_11915.
* Cyclomaltodextrin <=> Maltodextrin. Cyclomaltodextrin + H2O <=> Maltodextrin (R03122, EC 3.2.1.54). Catalysed by cyclomaltodextrinase / maltogenic alpha-amylase / neopullulanase: LPA65_11915.
* Maltodextrin <=> Maltose. Maltodextrin + H2O <=> Maltose (R11262, EC 3.2.1.1, 3.2.1.133). Catalysed by alpha-amylase: LPA65_00800; cyclomaltodextrinase / maltogenic alpha-amylase / neopullulanase: LPA65_11915.
* Maltose <=> D-Glucose. Maltose + H2O <=> 2 D-Glucose (R00028, EC 3.2.1.20). Catalysed by alpha-glucosidase: LPA65_00775, LPA65_15085.
* Maltose <=> D-Glucose. Maltose + Orthophosphate <=> D-Glucose + beta-D-Glucose 1-phosphate (R01555, EC 2.4.1.8). Catalysed by maltose phosphorylase: LPA65_00810, LPA65_06905.
* Tetrahydrobiopterin <=> 7,8-Dihydrobiopterin. Tetrahydrobiopterin + NADP+ <=> 7,8-Dihydrobiopterin + NADPH + H+ (R11765, EC 1.5.1.3). Catalysed by dihydrofolate reductase: LPA65_07470.
* N-Acetylneuraminate <=> N-Acetyl-D-mannosamine. N-Acetylneuraminate <=> N-Acetyl-D-mannosamine + Pyruvate (R01811, EC 4.1.3.3). Catalysed by N-acetylneuraminate lyase: LPA65_15220.
* Reduced FMN <=> FMN. Reduced FMN + NADP+ <=> FMN + NADPH + H+ (R05706, EC 1.5.1.38). Catalysed by FMN reductase (NADPH): LPA65_03330.
* 2-Hydroxyhepta-2,4-dienedioate <=> 2,4-Dihydroxyhept-2-enedioate. 2-Hydroxyhepta-2,4-dienedioate + H2O <=> 2,4-Dihydroxyhept-2-enedioate (R06897, EC 4.2.1.-). Catalysed by 2-oxo-hept-3-ene-1,7-dioate hydratase: LPA65_15310, LPA65_16540.
* 2-Oxohept-3-enedioate <=> 2,4-Dihydroxyhept-2-enedioate. 2-Oxohept-3-enedioate + H2O <=> 2,4-Dihydroxyhept-2-enedioate (R04132, EC 4.2.1.-). Catalysed by 2-oxo-hept-3-ene-1,7-dioate hydratase: LPA65_15310, LPA65_16540.
* Propanoate <=> Propanoyl phosphate. ATP + Propanoate <=> ADP + Propanoyl phosphate (R01353, EC 2.7.2.1). Catalysed by acetate kinase: LPA65_00950, LPA65_01335, LPA65_09100.
* D-Tagatose 6-phosphate <=> D-Tagatose 1,6-bisphosphate. D-Tagatose 6-phosphate + ATP <=> D-Tagatose 1,6-bisphosphate + ADP (R03236, EC 2.7.1.11). Catalysed by 6-phosphofructokinase 1: LPA65_07600.
* D-Tagatose 6-phosphate <=> D-Tagatose 1,6-bisphosphate. CTP + D-Tagatose 6-phosphate <=> CDP + D-Tagatose 1,6-bisphosphate (R03237, EC 2.7.1.11). Catalysed by 6-phosphofructokinase 1: LPA65_07600.
* D-Tagatose 6-phosphate <=> D-Tagatose 1,6-bisphosphate. UTP + D-Tagatose 6-phosphate <=> UDP + D-Tagatose 1,6-bisphosphate (R03238, EC 2.7.1.11). Catalysed by 6-phosphofructokinase 1: LPA65_07600.
* D-Tagatose 6-phosphate <=> D-Tagatose 1,6-bisphosphate. ITP + D-Tagatose 6-phosphate <=> IDP + D-Tagatose 1,6-bisphosphate (R03239, EC 2.7.1.11). Catalysed by 6-phosphofructokinase 1: LPA65_07600.
* myo-Inositol 4-phosphate <=> myo-Inositol. myo-Inositol 4-phosphate + H2O <=> myo-Inositol + Orthophosphate (R01186, EC 3.1.3.25). Catalysed by myo-inositol-1(or 4)-monophosphatase: LPA65_08570.
* Glycerone <=> Glycerone phosphate. Phosphoenolpyruvate + Glycerone <=> Pyruvate + Glycerone phosphate (R01012, EC 2.7.1.121). Catalysed by phosphoenolpyruvate---glycerone phosphotransferase subunit DhaK: dhaK (LPA65_00745); phosphoenolpyruvate---glycerone phosphotransferase subunit DhaL: dhaL (LPA65_00750); phosphoenolpyruvate---glycerone phosphotransferase subunit DhaM: dhaM (LPA65_00755).
* 3,4-Dihydroxymandelaldehyde <=> 3,4-Dihydroxyphenylethyleneglycol. 3,4-Dihydroxyphenylethyleneglycol + NAD+ <=> 3,4-Dihydroxymandelaldehyde + NADH + H+ (R04880, EC 1.1.1.1). Catalysed by acetaldehyde dehydrogenase / alcohol dehydrogenase: LPA65_01435, LPA65_15290.
* 3'-Phosphoadenylyl sulfate <=> Adenylyl sulfate. 3'-Phosphoadenylyl sulfate + H2O <=> Adenylyl sulfate + Orthophosphate (R00508, EC 3.1.3.7). Catalysed by bifunctional oligoribonuclease and PAP phosphatase NrnA: LPA65_05495, LPA65_09270.
* Galactitol <=> Galactitol 1-phosphate. Galactitol + Protein N(pi)-phospho-L-histidine <=> Galactitol 1-phosphate + Protein histidine (R05570, EC 2.7.1.200). Catalysed by galactitol PTS system EIIA component: LPA65_15165; galactitol PTS system EIIB component: LPA65_15160; galactitol PTS system EIIC component: LPA65_15155.
* UDP-L-arabinose <=> UDP-L-arabinofuranose (R09009, EC 5.4.99.9). Catalysed by UDP-galactopyranose mutase: glf.
* Lactose <=> alpha-D-Glucose + D-Galactose. Lactose + H2O <=> alpha-D-Glucose + D-Galactose (R01678, EC 3.2.1.23). Catalysed by beta-galactosidase: LPA65_14865, LPA65_14870.
* Raffinose <=> Sucrose. Raffinose + H2O <=> D-Galactose + Sucrose (R01103, EC 3.2.1.22). Catalysed by alpha-galactosidase: LPA65_14875.
* Raffinose <=> Melibiose. Raffinose + H2O <=> Melibiose + D-Fructose (R02410, EC 3.2.1.26). Catalysed by beta-fructofuranosidase: LPA65_00850.
* Melibiose <=> D-Glucose. Melibiose + H2O <=> D-Galactose + D-Glucose (R01101, EC 3.2.1.22). Catalysed by alpha-galactosidase: LPA65_14875.
* Stachyose <=> D-Gal alpha 1->6D-Gal alpha 1->6D-Glucose. Stachyose + H2O <=> D-Gal alpha 1->6D-Gal alpha 1->6D-Glucose + D-Fructose (R03635, EC 3.2.1.26). Catalysed by beta-fructofuranosidase: LPA65_00850.
* D-Gal alpha 1->6D-Gal alpha 1->6D-Glucose <=> D-Galactose. D-Gal alpha 1->6D-Gal alpha 1->6D-Glucose + H2O <=> D-Galactose + Melibiose (R05549, EC 3.2.1.22). Catalysed by alpha-galactosidase: LPA65_14875.
* Raffinose <=> Stachyose. Stachyose + H2O <=> Raffinose + D-Galactose (R03634, EC 3.2.1.22). Catalysed by alpha-galactosidase: LPA65_14875.
* sn-Glycerol 3-phosphate <=> Glycerone phosphate. sn-Glycerol 3-phosphate + NAD+ <=> Glycerone phosphate + NADH + H+ (R00842, EC 1.1.1.94). Catalysed by glycerol-3-phosphate dehydrogenase (NAD(P)+): LPA65_03000.
* sn-Glycerol 3-phosphate <=> Glycerone phosphate. sn-Glycerol 3-phosphate + NADP+ <=> Glycerone phosphate + NADPH + H+ (R00844, EC 1.1.1.94). Catalysed by glycerol-3-phosphate dehydrogenase (NAD(P)+): LPA65_03000.
* sn-Glycerol 3-phosphate <=> Glycerone phosphate. sn-Glycerol 3-phosphate + Oxygen <=> Glycerone phosphate + Hydrogen peroxide (R00846, EC 1.1.3.21). Catalysed by alpha-glycerophosphate oxidase: glpO (LPA65_01665).
* sn-Glycerol 3-phosphate <=> Glycerol. ATP + Glycerol <=> ADP + sn-Glycerol 3-phosphate (R00847, EC 2.7.1.30). Catalysed by glycerol kinase: glpK (LPA65_01660), glpK (LPA65_03340).
* sn-Glycerol 3-phosphate <=> 1-Acyl-sn-glycerol 3-phosphate. Acyl phosphate + sn-Glycerol 3-phosphate <=> 1-Acyl-sn-glycerol 3-phosphate + Orthophosphate (R12241, EC 2.3.1.275). Catalysed by acyl phosphate:glycerol-3-phosphate acyltransferase: LPA65_07365.
* 1,2-Diacyl-sn-glycerol <=> Phosphatidate. ATP + 1,2-Diacyl-sn-glycerol <=> ADP + Phosphatidate (R02240, EC 2.7.1.107). Catalysed by diacylglycerol kinase (ATP): LPA65_04655.
* Diglucosyldiacylglycerol <=> Glycerophosphoglycoglycerolipid. Phosphatidylglycerol + Diglucosyldiacylglycerol <=> 1,2-Diacyl-sn-glycerol + Glycerophosphoglycoglycerolipid (R05081, EC 2.7.8.20). Catalysed by lipoteichoic acid synthase: LPA65_05075, LPA65_11250.
* 1,2-Diacyl-sn-glycerol <=> 1,2-Diacyl-3-alpha-D-glucosyl-sn-glycerol. UDP-glucose + 1,2-Diacyl-sn-glycerol <=> UDP + 1,2-Diacyl-3-alpha-D-glucosyl-sn-glycerol (R10850, EC 2.4.1.337). Catalysed by 1,2-diacylglycerol 3-alpha-glucosyltransferase: LPA65_05045.
* alpha-Kojibiosyldiacylglycerol <=> Glycerophosphoglycoglycerolipid. Phosphatidylglycerol + alpha-Kojibiosyldiacylglycerol <=> 1,2-Diacyl-sn-glycerol + Glycerophosphoglycoglycerolipid (R10849, EC 2.7.8.20). Catalysed by lipoteichoic acid synthase: LPA65_05075, LPA65_11250.
* N-Acetyl-D-glucosamine 6-phosphate <=> D-Glucosamine 6-phosphate. N-Acetyl-D-glucosamine 6-phosphate + H2O <=> D-Glucosamine 6-phosphate + Acetate (R02059, EC 3.5.1.25). Catalysed by N-acetylglucosamine-6-phosphate deacetylase: nagA (LPA65_02440).
* N-Acetyl-D-glucosamine 6-phosphate <=> N-Acetyl-D-mannosamine 6-phosphate (R02087, EC 5.1.3.9). Catalysed by N-acylglucosamine-6-phosphate 2-epimerase: LPA65_15225.
* N-Acetyl-D-glucosamine 6-phosphate <=> N-Acetylmuramic acid 6-phosphate. (R)-Lactate + N-Acetyl-D-glucosamine 6-phosphate <=> N-Acetylmuramic acid 6-phosphate + H2O (R08555, EC 4.2.1.126). Catalysed by N-acetylmuramic acid 6-phosphate etherase: murQ (LPA65_14985).
* Taurocholate <=> Cholic acid. Taurocholate + H2O <=> Cholic acid + Taurine (R02797, EC 3.5.1.24). Catalysed by choloylglycine hydrolase: LPA65_15095.
* Glycocholate <=> Cholic acid. Glycocholate + H2O <=> Cholic acid + Glycine (R05835, EC 3.5.1.24). Catalysed by choloylglycine hydrolase: LPA65_15095.
* Lactosylceramide <=> Globotriaosylceramide. H2O + Globotriaosylceramide <=> D-Galactose + Lactosylceramide (R05961, EC 3.2.1.22). Catalysed by alpha-galactosidase: LPA65_14875.
* CDP-diacylglycerol <=> Phosphatidylglycerophosphate. CDP-diacylglycerol + sn-Glycerol 3-phosphate <=> CMP + Phosphatidylglycerophosphate (R01801, EC 2.7.8.5). Catalysed by CDP-diacylglycerol---glycerol-3-phosphate 3-phosphatidyltransferase: pgsA (LPA65_09350).
* Phosphatidylglycerophosphate <=> Phosphatidylglycerol. Phosphatidylglycerophosphate + H2O <=> Phosphatidylglycerol + Orthophosphate (R02029, EC 3.1.3.27). Catalysed by phosphatidylglycerophosphatase: LPA65_06015.
* Cardiolipin <=> Phosphatidylglycerol. 2 Phosphatidylglycerol <=> Cardiolipin + Glycerol (R07390, EC 2.7.8.-). Catalysed by cardiolipin synthase A/B: cls (LPA65_14100).
* D-Glucose 6-phosphate <=> D-Glucose. ATP + D-Glucose <=> ADP + D-Glucose 6-phosphate (R00299, EC 2.7.1.2). Catalysed by glucokinase: LPA65_06225.
* D-Glucose 6-phosphate <=> D-Fructose 6-phosphate (R00771, EC 5.3.1.9). Catalysed by glucose-6-phosphate isomerase: LPA65_10910.
* Lactosylceramide <=> Glucosylceramide. Lactosylceramide + H2O <=> Glucosylceramide + D-Galactose (R03355, EC 3.2.1.23). Catalysed by beta-galactosidase: LPA65_14865, LPA65_14870.
* Cys-Gly <=> Glycine + L-Cysteine. Cys-Gly + H2O <=> L-Cysteine + Glycine (R00899, EC 3.4.11.2). Catalysed by aminopeptidase N: LPA65_03745.
* R-S-Cysteinylglycine <=> S-Substituted L-cysteine. R-S-Cysteinylglycine + H2O <=> S-Substituted L-cysteine + Glycine (R04951, EC 3.4.11.2). Catalysed by aminopeptidase N: LPA65_03745.
* Glutathione disulfide <=> Glutathione. 2 Glutathione + NADP+ <=> Glutathione disulfide + NADPH + H+ (R00115, EC 1.8.1.7). Catalysed by glutathione reductase (NADPH): LPA65_01655, LPA65_04950, LPA65_07305, LPA65_14030.
* Glutathione disulfide <=> Glutathione. Hydrogen peroxide + 2 Glutathione <=> Glutathione disulfide + 2 H2O (R00274, EC 1.11.1.9). Catalysed by glutathione peroxidase: LPA65_00990.
* Peptide <=> L-Proline. Peptide + H2O <=> L-Proline + Peptide (R00135, EC 3.4.11.5). Catalysed by proline iminopeptidase: LPA65_00370, LPA65_02270, LPA65_03425.
* (R,R)-Tartaric acid <=> Oxaloacetate. (R,R)-Tartaric acid <=> Oxaloacetate + H2O (R00339, EC 4.2.1.32). Catalysed by L(+)-tartrate dehydratase alpha subunit: LPA65_04415; L(+)-tartrate dehydratase beta subunit: LPA65_04410.
* L-Asparagine <=> L-Aspartate. ATP + L-Aspartate + Ammonia <=> AMP + Diphosphate + L-Asparagine (R00483, EC 6.3.1.1). Catalysed by aspartate--ammonia ligase: LPA65_03845.
* L-Asparagine <=> L-Aspartate. L-Asparagine + H2O <=> L-Aspartate + Ammonia (R00485, EC 3.5.1.1). Catalysed by L-asparaginase: LPA65_11830.
* L-Asparagine <=> L-Aspartate. ATP + L-Aspartate + L-Glutamine + H2O <=> AMP + Diphosphate + L-Asparagine + L-Glutamate (R00578, EC 6.3.5.4). Catalysed by asparagine synthase (glutamine-hydrolysing): asnB (LPA65_03940), asnB (LPA65_13250), LPA65_15835.
* ITP <=> IMP. ITP + H2O <=> IMP + Diphosphate (R00720, EC 3.6.1.66). Catalysed by XTP/dITP diphosphohydrolase: LPA65_09210, LPA65_14190.
* ITP <=> IDP. ATP + IDP <=> ADP + ITP (R00722, EC 2.7.4.6). Catalysed by nucleoside-diphosphate kinase: LPA65_01070.
* Ethanol <=> Acetaldehyde. Ethanol + NAD+ <=> Acetaldehyde + NADH + H+ (R00754, EC 1.1.1.1). Catalysed by acetaldehyde dehydrogenase / alcohol dehydrogenase: LPA65_01435, LPA65_15290.
* D-Sorbitol <=> D-Fructose. D-Sorbitol + NAD+ <=> D-Fructose + NADH + H+ (R00875, EC 1.1.1.14). Catalysed by L-iditol 2-dehydrogenase: LPA65_15150.
* D-Ribose <=> D-Ribose 5-phosphate. ATP + D-Ribose <=> ADP + D-Ribose 5-phosphate (R01051, EC 2.7.1.15). Catalysed by ribokinase: rbsK (LPA65_09140), rbsK (LPA65_15280).
* ADP-ribose <=> D-Ribose 5-phosphate. ADP-ribose + H2O <=> AMP + D-Ribose 5-phosphate (R01054, EC 3.6.1.13, 3.6.1.-). Catalysed by ADP-ribose diphosphatase: LPA65_08715, LPA65_11940.
* Butanal <=> Butanoyl-CoA. Butanal + CoA + NAD+ <=> Butanoyl-CoA + NADH + H+ (R01172, EC 1.2.1.10). Catalysed by acetaldehyde dehydrogenase / alcohol dehydrogenase: LPA65_01435, LPA65_15290.
* O-Acetyl-L-homoserine <=> L-Homocysteine. O-Acetyl-L-homoserine + Hydrogen sulfide <=> L-Homocysteine + Acetate (R01287, EC 2.5.1.49). Catalysed by O-acetylhomoserine (thiol)-lyase: LPA65_11070.
* 2-Oxosuccinamate <=> Oxaloacetate. 2-Oxosuccinamate + H2O <=> Oxaloacetate + Ammonia (R00348, EC 3.5.1.3). Catalysed by omega-amidase: LPA65_01885.
* Acyl-[acyl-carrier protein] <=> trans-2,3-Dehydroacyl-[acyl-carrier protein]. Acyl-[acyl-carrier protein] + NADP+ <=> trans-2,3-Dehydroacyl-[acyl-carrier protein] + NADPH + H+ (R01404, EC 1.3.1.10). Catalysed by enoyl-[acyl-carrier protein] reductase I: fabI.
* Pyridoxal <=> Pyridoxine. Pyridoxine + NADP+ <=> Pyridoxal + NADPH + H+ (R01708, EC 1.1.1.65). Catalysed by pyridoxine 4-dehydrogenase: LPA65_00620.
* O-Acetyl-L-homoserine <=> L-Homoserine. Acetyl-CoA + L-Homoserine <=> CoA + O-Acetyl-L-homoserine (R01776, EC 2.3.1.31). Catalysed by homoserine O-succinyltransferase/O-acetyltransferase: LPA65_11075.
* O-Acetyl-L-homoserine <=> L-Homocysteine. O-Acetyl-L-homoserine + Thiosulfate + Thioredoxin + H+ <=> L-Homocysteine + Sulfite + Thioredoxin disulfide + Acetate (R02026). Catalysed by cystathionine gamma-synthase: LPA65_11440; O-acetylhomoserine (thiol)-lyase: LPA65_11070.
* D-Mannitol 1-phosphate <=> D-Fructose 6-phosphate. D-Mannitol 1-phosphate + NAD+ <=> D-Fructose 6-phosphate + NADH + H+ (R00758, EC 1.1.1.17). Catalysed by mannitol-1-phosphate 5-dehydrogenase: LPA65_01040.
* Nicotinamide D-ribonucleotide <=> NAD+. NAD+ + H2O <=> AMP + Nicotinamide D-ribonucleotide (R00103, EC 3.6.1.22). Catalysed by NAD+ diphosphatase: LPA65_13425.
* Nicotinamide D-ribonucleotide <=> NAD+. ATP + Nicotinamide D-ribonucleotide <=> Diphosphate + NAD+ (R00137, EC 2.7.7.18). Catalysed by nicotinate-nucleotide adenylyltransferase: LPA65_06030.
* Propane-1-ol <=> Propanal. Propane-1-ol + NAD+ <=> Propanal + NADH + H+ (R02377, EC 1.1.1.202). Catalysed by 1,3-propanediol dehydrogenase: LPA65_13100.
* Deoxyuridine <=> dUMP. ATP + Deoxyuridine <=> ADP + dUMP (R02099, EC 2.7.1.21). Catalysed by thymidine kinase: LPA65_09695.
* Mannitol <=> D-Mannitol 1-phosphate. Protein N(pi)-phospho-L-histidine + Mannitol <=> Protein histidine + D-Mannitol 1-phosphate (R02704, EC 2.7.1.197). Catalysed by mannitol PTS system EIIA component: LPA65_01035; mannitol PTS system EIICBA or EIICB component: LPA65_01025.
* beta-D-Fructose 6-phosphate <=> alpha-D-Glucose 6-phosphate. alpha-D-Glucose 6-phosphate <=> beta-D-Fructose 6-phosphate (R02740, EC 5.3.1.9). Catalysed by glucose-6-phosphate isomerase: LPA65_10910.
* 2-Deoxy-D-ribose 5-phosphate <=> Deoxyribose. 2-Deoxy-D-ribose 5-phosphate + ADP <=> Deoxyribose + ATP (R02750, EC 2.7.1.15). Catalysed by ribokinase: rbsK.
* 3-Oxoacyl-[acyl-carrier protein] <=> (3R)-3-Hydroxyacyl-[acyl-carrier protein]. (3R)-3-Hydroxyacyl-[acyl-carrier protein] + NADP+ <=> 3-Oxoacyl-[acyl-carrier protein] + NADPH + H+ (R02767, EC 1.1.1.100). Catalysed by 3-oxoacyl-[acyl-carrier protein] reductase: LPA65_00705, LPA65_06670, LPA65_11950.
* (3R)-3-Hydroxyacyl-[acyl-carrier protein] <=> trans-2,3-Dehydroacyl-[acyl-carrier protein]. (3R)-3-Hydroxyacyl-[acyl-carrier protein] <=> trans-2,3-Dehydroacyl-[acyl-carrier protein] + H2O (R10208, EC 4.2.1.59). Catalysed by 3-hydroxyacyl-[acyl-carrier-protein] dehydratase: fabZ, LPA65_06685.
* UDP-N-acetylmuramoyl-L-alanine <=> UDP-N-acetylmuramoyl-L-alanyl-D-glutamate. ATP + UDP-N-acetylmuramoyl-L-alanine + D-Glutamate <=> ADP + Orthophosphate + UDP-N-acetylmuramoyl-L-alanyl-D-glutamate (R02783, EC 6.3.2.9). Catalysed by UDP-N-acetylmuramoylalanine--D-glutamate ligase: LPA65_08770.
* UDP-N-acetylmuramoyl-L-alanyl-gamma-D-glutamyl-L-lysine <=> UDPMurNAc(oyl-L-Ala-D-gamma-Glu-L-Lys-D-Ala-D-Ala). ATP + UDP-N-acetylmuramoyl-L-alanyl-gamma-D-glutamyl-L-lysine + D-Alanyl-D-alanine <=> ADP + Orthophosphate + UDPMurNAc(oyl-L-Ala-D-gamma-Glu-L-Lys-D-Ala-D-Ala) (R04573, EC 6.3.2.10). Catalysed by UDP-N-acetylmuramoyl-tripeptide--D-alanyl-D-alanine ligase: murF.
* UDPMurNAc(oyl-L-Ala-D-gamma-Glu-L-Lys-D-Ala-D-Ala) <=> MurAc(oyl-L-Ala-D-gamma-Glu-L-Lys-D-Ala-D-Ala)-diphospho-undecaprenol. UDPMurNAc(oyl-L-Ala-D-gamma-Glu-L-Lys-D-Ala-D-Ala) + di-trans,poly-cis-Undecaprenyl phosphate <=> UMP + MurAc(oyl-L-Ala-D-gamma-Glu-L-Lys-D-Ala-D-Ala)-diphospho-undecaprenol (R05629, EC 2.7.8.13). Catalysed by phospho-N-acetylmuramoyl-pentapeptide-transferase: LPA65_08775.
* MurAc(oyl-L-Ala-D-gamma-Glu-L-Lys-D-Ala-D-Ala)-diphospho-undecaprenol <=> Undecaprenyl-diphospho-N-acetylmuramoyl-(N-acetylglucosamine)-L-alanyl-gamma-D-glutamyl-L-lysyl-D-alanyl-D-alanine. MurAc(oyl-L-Ala-D-gamma-Glu-L-Lys-D-Ala-D-Ala)-diphospho-undecaprenol + UDP-N-acetyl-alpha-D-glucosamine <=> Undecaprenyl-diphospho-N-acetylmuramoyl-(N-acetylglucosamine)-L-alanyl-gamma-D-glutamyl-L-lysyl-D-alanyl-D-alanine + UDP (R05662, EC 2.4.1.227). Catalysed by UDP-N-acetylglucosamine--N-acetylmuramyl-(pentapeptide) pyrophosphoryl-undecaprenol N-acetylglucosamine transferase: LPA65_08765.
* Undecaprenyl-diphospho-N-acetylmuramoyl-(N-acetylglucosamine)-L-alanyl-gamma-D-glutamyl-L-lysyl-D-alanyl-D-alanine <=> Undecaprenyl-diphospho-N-acetylmuramoyl-(N-acetylglucosamine)-L-alanyl-D-isoglutaminyl-L-lysyl-D-alanyl-D-alanine. ATP + Undecaprenyl-diphospho-N-acetylmuramoyl-(N-acetylglucosamine)-L-alanyl-gamma-D-glutamyl-L-lysyl-D-alanyl-D-alanine + Ammonia <=> ADP + Orthophosphate + Undecaprenyl-diphospho-N-acetylmuramoyl-(N-acetylglucosamine)-L-alanyl-D-isoglutaminyl-L-lysyl-D-alanyl-D-alanine (R05030, EC 6.3.5.13). Catalysed by lipid II isoglutaminyl synthase (glutamine-hydrolysing): LPA65_09705; lipid II isoglutaminyl synthase (glutamine-hydrolysing): LPA65_09700.
* XTP <=> Xanthosine 5'-phosphate. XTP + H2O <=> Xanthosine 5'-phosphate + Diphosphate (R02720, EC 3.6.1.66). Catalysed by XTP/dITP diphosphohydrolase: LPA65_09210, LPA65_14190.
* Pantetheine <=> Pantetheine 4'-phosphate. ATP + Pantetheine <=> ADP + Pantetheine 4'-phosphate (R02971, EC 2.7.1.33). Catalysed by type I pantothenate kinase: LPA65_03655.
* 3-Mercaptolactate <=> Mercaptopyruvate. 3-Mercaptolactate + NAD+ <=> Mercaptopyruvate + NADH + H+ (R03104, EC 1.1.1.27). Catalysed by L-lactate dehydrogenase: LPA65_01570, LPA65_02285, LPA65_04450, LPA65_04925, LPA65_09555, LPA65_16545.
* UDP-N-acetylmuramoyl-L-alanine <=> UDP-N-acetylmuramate. ATP + UDP-N-acetylmuramate + L-Alanine <=> ADP + Orthophosphate + UDP-N-acetylmuramoyl-L-alanine (R03193, EC 6.3.2.8). Catalysed by UDP-N-acetylmuramate--alanine ligase: LPA65_05835.
* O-Acetyl-L-homoserine <=> L-Cystathionine. O-Acetyl-L-homoserine + L-Cysteine <=> L-Cystathionine + Acetate (R03217, EC 2.5.1.48). Catalysed by cystathionine gamma-synthase: LPA65_11440.
* 3-Hydroxyphenylacetate <=> 3,4-Dihydroxyphenylacetate. 3-Hydroxyphenylacetate + Oxygen + NADH + H+ <=> 3,4-Dihydroxyphenylacetate + NAD+ + H2O (R03299, EC 1.14.14.9). Catalysed by 4-hydroxyphenylacetate 3-monooxygenase: LPA65_00300.
* 2-Carboxy-2,5-dihydro-5-oxofuran-2-acetate <=> 2-Oxo-2,3-dihydrofuran-5-acetate. 2-Carboxy-2,5-dihydro-5-oxofuran-2-acetate <=> 2-Oxo-2,3-dihydrofuran-5-acetate + CO2 (R03470, EC 4.1.1.44). Catalysed by 4-carboxymuconolactone decarboxylase: LPA65_12345, LPA65_13465.
* 2',3'-Cyclic AMP <=> 3'-AMP. 2',3'-Cyclic AMP + H2O <=> 3'-AMP (R03537, EC 3.1.4.16). Catalysed by 2',3'-cyclic-nucleotide 2'-phosphodiesterase: LPA65_09330.
* 2',3'-Cyclic UMP <=> 3'-UMP. 2',3'-Cyclic UMP + H2O <=> 3'-UMP (R03538, EC 3.1.4.16). Catalysed by 2',3'-cyclic-nucleotide 2'-phosphodiesterase: LPA65_09330.
* Carbamate <=> Carbamoyl phosphate. ATP + Carbamate <=> ADP + Carbamoyl phosphate (R01395, EC 6.3.5.5). Catalysed by carbamoyl-phosphate synthase large subunit: LPA65_02225, LPA65_07135, LPA65_11680; carbamoyl-phosphate synthase small subunit: LPA65_02230, LPA65_07130, LPA65_11685.
* L-Selenocysteine <=> L-Alanine + Hydrogen selenide. L-Selenocysteine + Reduced acceptor <=> Hydrogen selenide + L-Alanine + Acceptor (R03599, EC 4.4.1.16). Catalysed by cysteine desulfurase / selenocysteine lyase: LPA65_05865.
* Phylloquinone <=> Phylloquinol. Phylloquinone + NADH + H+ <=> Phylloquinol + NAD+ (R03816, EC 1.6.5.2). Catalysed by NAD(P)H dehydrogenase (quinone): LPA65_13865.
* Glutaminyl-tRNA <=> L-Glutamyl-tRNA(Gln). Glutaminyl-tRNA + L-Glutamate + Orthophosphate + ADP <=> L-Glutamyl-tRNA(Gln) + L-Glutamine + ATP + H2O (R03905, EC 6.3.5.7). Catalysed by aspartyl-tRNA(Asn)/glutamyl-tRNA(Gln) amidotransferase subunit A: gatA (LPA65_04645); aspartyl-tRNA(Asn)/glutamyl-tRNA(Gln) amidotransferase subunit B: LPA65_04650; aspartyl-tRNA(Asn)/glutamyl-tRNA(Gln) amidotransferase subunit C: LPA65_04640.
* L-Glutamyl-tRNA(Gln) <=> L-Glutamate. ATP + L-Glutamate + tRNA(Gln) <=> AMP + Diphosphate + L-Glutamyl-tRNA(Gln) (R03651, EC 6.1.1.24). Catalysed by nondiscriminating glutamyl-tRNA synthetase: LPA65_02630.
* 2',3'-Cyclic CMP <=> 3'-CMP. 2',3'-Cyclic CMP + H2O <=> 3'-CMP (R03929, EC 3.1.4.16). Catalysed by 2',3'-cyclic-nucleotide 2'-phosphodiesterase: LPA65_09330.
* 2-Aminoethylphosphonate <=> Phosphonoacetaldehyde. 2-Aminoethylphosphonate + Pyruvate <=> Phosphonoacetaldehyde + L-Alanine (R04152, EC 2.6.1.37). Catalysed by 2-aminoethylphosphonate-pyruvate transaminase: phnW (LPA65_02810).
* alpha-D-Galactosyl-(1->4)-beta-D-galactosyl-(1->4)-beta-D-glucosyl-(1<->1)-ceramide <=> Lactosylceramide. alpha-D-Galactosyl-(1->4)-beta-D-galactosyl-(1->4)-beta-D-glucosyl-(1<->1)-ceramide + H2O <=> D-Galactose + Lactosylceramide (R03618, EC 3.2.1.22). Catalysed by alpha-galactosidase: LPA65_14875.
* 4-Hydroxyphenylethanol <=> 4-Hydroxyphenylacetaldehyde. 4-Hydroxyphenylethanol + NAD+ <=> 4-Hydroxyphenylacetaldehyde + NADH + H+ (R04304, EC 1.1.1.90). Catalysed by aryl-alcohol dehydrogenase: LPA65_13120.
* L-Selenocysteine <=> L-Selenocystathionine. O-Phosphorylhomoserine + L-Selenocysteine <=> L-Selenocystathionine + Orthophosphate (R04944, EC 2.5.1.48). Catalysed by cystathionine gamma-synthase: LPA65_11440.
* L-Selenocystathionine <=> Selenohomocysteine. L-Selenocystathionine + H2O <=> Selenohomocysteine + Ammonia + Pyruvate (R04941, EC 4.4.1.13). Catalysed by cysteine-S-conjugate beta-lyase: LPA65_01090; cysteine-S-conjugate beta-lyase: LPA65_11895, LPA65_12475.
* Selenohomocysteine <=> L-Selenomethionine. Selenohomocysteine + 5-Methyltetrahydropteroyltri-L-glutamate <=> L-Selenomethionine + Tetrahydropteroyltri-L-glutamate (R09365, EC 2.1.1.13, 2.1.1.14). Catalysed by 5-methyltetrahydropteroyltriglutamate--homocysteine methyltransferase: LPA65_05475; methionine synthase / methylenetetrahydrofolate reductase (NADH): LPA65_05470.
* L-Selenomethionine <=> Selenomethionyl-tRNA(Met). ATP + L-Selenomethionine + tRNA(Met) <=> AMP + Diphosphate + Selenomethionyl-tRNA(Met) (R04773, EC 6.1.1.10). Catalysed by methionyl-tRNA synthetase: metG (LPA65_01980).
* L-Selenocysteine <=> L-Selenocystathionine. O-Succinyl-L-homoserine + L-Selenocysteine <=> L-Selenocystathionine + Succinate (R04946, EC 2.5.1.48). Catalysed by cystathionine gamma-synthase: LPA65_11440.
* 2',3'-Cyclic GMP <=> Guanosine 3'-phosphate. 2',3'-Cyclic GMP + H2O <=> Guanosine 3'-phosphate (R05135, EC 3.1.4.16). Catalysed by 2',3'-cyclic-nucleotide 2'-phosphodiesterase: LPA65_09330.
* trans-3-Chloroallyl aldehyde <=> trans-3-Chloro-2-propene-1-ol. trans-3-Chloro-2-propene-1-ol + NAD+ <=> trans-3-Chloroallyl aldehyde + NADH + H+ (R05233, EC 1.1.1.1). Catalysed by acetaldehyde dehydrogenase / alcohol dehydrogenase: LPA65_01435, LPA65_15290.
* cis-3-Chloroallyl aldehyde <=> cis-3-Chloro-2-propene-1-ol. cis-3-Chloro-2-propene-1-ol + NAD+ <=> cis-3-Chloroallyl aldehyde + NADH + H+ (R05234, EC 1.1.1.1). Catalysed by acetaldehyde dehydrogenase / alcohol dehydrogenase: LPA65_01435, LPA65_15290.
* Chloroacetic acid <=> Glycolate. Chloroacetic acid + H2O <=> Glycolate + Hydrochloric acid (R05287, EC 3.8.1.2). Catalysed by 2-haloacid dehalogenase: LPA65_12265.
* D-Sorbitol <=> Sorbitol 6-phosphate. Protein N(pi)-phospho-L-histidine + D-Sorbitol <=> Protein histidine + Sorbitol 6-phosphate (R05820, EC 2.7.1.198). Catalysed by glucitol/sorbitol PTS system EIIA component: LPA65_08850, LPA65_15240; glucitol/sorbitol PTS system EIIB component: LPA65_15245; glucitol/sorbitol PTS system EIIC component: srlA (LPA65_15250).
* Sorbitol 6-phosphate <=> D-Fructose 6-phosphate. Sorbitol 6-phosphate + NAD+ <=> D-Fructose 6-phosphate + NADH + H+ (R07133, EC 1.1.1.140). Catalysed by sorbitol-6-phosphate 2-dehydrogenase: LPA65_15265.
* (R)-Lipoate <=> Lipoyl-AMP. ATP + (R)-Lipoate <=> Diphosphate + Lipoyl-AMP (R07770, EC 6.3.1.20). Catalysed by lipoate---protein ligase: LPA65_11475, LPA65_11810.
* scyllo-Inositol <=> 2,4,6/3,5-Pentahydroxycyclohexanone. scyllo-Inositol + NADP+ <=> 2,4,6/3,5-Pentahydroxycyclohexanone + NADPH + H+ (R09954, EC 1.1.1.-). Catalysed by scyllo-inositol 2-dehydrogenase (NADP+): LPA65_11320.
* (S)-2-Aminobutanoate <=> 2-Oxobutanoate. (S)-2-Aminobutanoate + 2-Oxoglutarate <=> 2-Oxobutanoate + L-Glutamate (R10991, EC 2.6.1.42). Catalysed by branched-chain amino acid aminotransferase: LPA65_09725, LPA65_15890.
* (S)-2-Aminobutanoate <=> gamma-L-Glutamyl-L-2-aminobutyrate. ATP + L-Glutamate + (S)-2-Aminobutanoate <=> ADP + Orthophosphate + gamma-L-Glutamyl-L-2-aminobutyrate (R10993, EC 6.3.2.2). Catalysed by glutamate---cysteine ligase: LPA65_09440.
* (R)-Lipoate <=> Enzyme N6-(lipoyl)lysine. ATP + (R)-Lipoate + [Lipoyl-carrier protein]-L-lysine <=> Protein N6-(lipoyl)lysine + AMP + Diphosphate (R11143, EC 6.3.1.20). Catalysed by lipoate---protein ligase: LPA65_11475, LPA65_11810.
* Isomaltose <=> D-Glucose. Isomaltose + H2O <=> alpha-D-Glucose + D-Glucose (R01718, EC 3.2.1.10). Catalysed by oligo-1,6-glucosidase: LPA65_00860, LPA65_00875.
* Acyl-[acyl-carrier protein] <=> Acyl phosphate. Acyl-[acyl-carrier protein] + Orthophosphate <=> Acyl phosphate + Acyl-carrier protein (R12240, EC 2.3.1.274). Catalysed by phosphate acyltransferase: plsX (LPA65_06485).
* (R)-Lipoate <=> Lipoylprotein. ATP + (R)-Lipoate + Glycine cleavage system H <=> Lipoylprotein + AMP + Diphosphate (R12433, EC 6.3.1.20). Catalysed by lipoate---protein ligase: LPA65_11475, LPA65_11810.
* Dihydrolipoate <=> Dihydrolipoyl-AMP. ATP + Dihydrolipoate <=> Dihydrolipoyl-AMP + Diphosphate (R12434). Catalysed by lipoate---protein ligase: LPA65_11475, LPA65_11810.
* Acyl-[acyl-carrier protein] + Malonyl-[acyl-carrier protein] <=> 3-Oxoacyl-[acyl-carrier protein] + CO2 + Acyl-carrier protein (R02768, EC 2.3.1.179). Catalysed by 3-oxoacyl-[acyl-carrier-protein] synthase II: fabF.

[Other genes on the map]
* atpB (LPA65_09645): F0F1 ATP synthase subunit A [K02108]
* LPA65_09635: ATP synthase subunit B [K02109]
* LPA65_09640: F0F1 ATP synthase subunit C [K02110]
* LPA65_09625: F0F1 ATP synthase subunit alpha [K02111; EC 7.1.2.2, 7.2.2.1]
* LPA65_09615: ATP synthase subunit beta [K02112; EC 7.1.2.2, 7.2.2.1]
* LPA65_09630: ATP synthase subunit delta [K02113]
* LPA65_09610: F0F1 ATP synthase subunit epsilon [K02114]
* LPA65_09620: F0F1 ATP synthase subunit gamma [K02115]
* LPA65_01015: glucosamine-6-phosphate deaminase [K02564; EC 3.5.99.6]
* LPA65_01350: NAD(P)/FAD-dependent oxidoreductase [K03885; EC 1.6.5.9]
* LPA65_04330: NAD(P)/FAD-dependent oxidoreductase [K03885; EC 1.6.5.9]
* LPA65_07010: penicillin-binding protein [K05366; EC 2.4.99.28, 3.4.16.4]
* LPA65_05060: D-alanyl-D-alanine carboxypeptidase [K07258; EC 3.4.16.4]
* LPA65_13695: D-alanyl-D-alanine carboxypeptidase [K07258; EC 3.4.16.4]
* LPA65_04050: D-alanyl-D-alanine carboxypeptidase family protein [K07260; EC 3.4.17.14]
* LPA65_08780: penicillin-binding protein [K08724]
* LPA65_01525: pyridoxal phosphate-dependent aminotransferase [K08969; EC 2.6.1.117]
* LPA65_05625: PBP1A family penicillin-binding protein [K12555; EC 2.4.99.28, 3.4.16.4]
* LPA65_06200: penicillin-binding protein 2 [K21465]

[Modules complete in this genome]
* Cysteine biosynthesis, serine => cysteine (M00021)
* Riboflavin biosynthesis, plants and bacteria, GTP => riboflavin/FMN/FAD (M00125)
* C10-C20 isoprenoid biosynthesis, bacteria (M00364)
* Histidine biosynthesis, PRPP => histidine (M00026)
* Ornithine biosynthesis, glutamate => ornithine (M00028)
* De novo purine biosynthesis, PRPP + glutamine => IMP (M00048)
* Adenine ribonucleotide biosynthesis, IMP => ADP,ATP (M00049)
* Guanine ribonucleotide biosynthesis, IMP => GDP,GTP (M00050)
* Pyrimidine ribonucleotide biosynthesis, UMP => UDP/UTP,CDP/CTP (M00052)
* Deoxyribonucleotide biosynthesis, ADP/GDP/CDP/UDP => dATP/dGTP/dCTP/dUTP (M00053)
* C1-unit interconversion, prokaryotes (M00140)
* Glycolysis, core module involving three-carbon compounds (M00002)
* Pentose phosphate pathway (Pentose phosphate cycle) (M00004)
* PRPP biosynthesis, ribose-5P => PRPP (M00005)
* Pentose phosphate pathway, oxidative phase, glucose-6P => ribulose-5P (M00006)
* Glycolysis (Embden-Meyerhof pathway), glucose => pyruvate (M00001)
* Lysine biosynthesis, acetyl-DAP pathway, aspartate => lysine (M00525)
* Pentose phosphate pathway, non-oxidative phase, fructose-6P => ribose-5P (M00007)
* Proline biosynthesis, glutamate => proline (M00015)
* Methionine biosynthesis, aspartate => homoserine => methionine (M00017)
* Threonine biosynthesis, aspartate => homoserine => threonine (M00018)
* Coenzyme A biosynthesis, pantothenate => CoA (M00120)
* UDP-Glc biosynthesis, Glc => UDP-Glc (M00549)
* Galactose degradation, Leloir pathway, galactose => alpha-D-glucose-1P (M00632)
* UDP-Gal biosynthesis, Gal => UDP-Gal (M00554)
* F-type ATPase, prokaryotes and chloroplasts (M00157)
* Phosphate acetyltransferase-acetate kinase pathway, acetyl-CoA => acetate (M00579)
* Fatty acid biosynthesis, initiation (M00082)
* Fatty acid biosynthesis, elongation (M00083)
* Pyruvate oxidation, pyruvate => acetyl-CoA (M00307)
* Arginine biosynthesis, ornithine => arginine (M00844)
* Glycogen biosynthesis, glucose-1P => glycogen/starch (M00854)
* Pyrimidine deoxyribonucleotide biosynthesis, UDP => dTTP (M00938)
* UDP-GlcNAc biosynthesis, prokaryotes, Fru-6P => UDP-GlcNAc (M00909)
* Thiamine salvage pathway, HMP/HET => TMP (M00899)
* UDP-MurNAc biosynthesis, Fru-6P => UDP-MurNAc (M00995)
* UDP-Galf biosynthesis, UDP-Glc => UDP-Galf (M01004)
